Primary bile acid biosynthesis in [Clostridium] clostridioforme 2 (metagenomic species pangenome msp_0135)
Subsystem of Gut microbiome atlas model msp_0135, a genome-scale metabolic model of [Clostridium] clostridioforme 2 (metagenomic species pangenome msp_0135). It holds 4 reactions.
The model file names no subsystems; reactions are grouped by the subsystem or pathway that their identifiers have in BiGG, VMH, KEGG or MetaCyc, so a group may be only a fragment of its pathway.

reaction | equation | compartment | EC | gene rule | PMID
rxn02015: Taurocholate amidohydrolase | H2O + Taurocholate ⇌ Taurine + Cholate | cytosol | 3.5.1.24 | - | -
rxn02796: chenodeoxycholoyltaurine amidohydrolase | H2O + Taurochenodeoxycholate ⇌ Taurine + Chenodiol | cytosol | 3.5.1.24, 3.5.1.74 | - | -
rxn02795: Glycochenodeoxycholate amidohydrolase | H2O + Glycochenodeoxycholate ⇌ Glycine + Chenodiol | cytosol | 3.5.1.24 | - | -
rxn04068: Glycocholate amidohydrolase | H2O + Glycocholate ⇌ Glycine + Cholate | cytosol | 3.5.1.24 | - | -